Lactobacillus reuteri strain KLR4001 (Tjmoutinho/Lactobacillus): Alanine, aspartate and glutamate metabolism
Organism: Limosilactobacillus reuteri
10 reactions and 11 genes.
The model file names no subsystems; reactions are grouped by the subsystem or pathway that their identifiers have in BiGG, VMH, KEGG or MetaCyc, so a group may be only a fragment of its pathway.

- H2O + NADP + 4-Oxobutanoate → NADPH + Succinate + 2 H+ in the cytosol. Succinate-semialdehyde:NADP+ oxidoreductase (EC 1.2.1.16, 1.2.1.79), encoded by 1598_._303_._peg_._1007.
- H2O + N-Acetyl-L-aspartate ⇌ Acetate + L-Aspartate in the cytosol. N-Acetyl-L-aspartate amidohydrolase (EC 3.5.1.15), encoded by 1598_._303_._peg_._2045.
- ATP + NH3 + L-Aspartate → PPi + AMP + 2 H+ + L-Asparagine in the cytosol. L-Aspartate:ammonia ligase (AMP-forming) (EC 6.3.1.1, 6.3.5.4), encoded by 1598_._303_._peg_._1000.
- 2-Oxoglutarate + L-Aspartate ⇌ L-Glutamate + Oxaloacetate in the cytosol. L-Aspartate:2-oxoglutarate aminotransferase (EC 2.6.1.1), encoded by 1598_._303_._peg_._1553 or 1598_._303_._peg_._355 or 1598_._303_._peg_._628.
- ATP + NH3 + L-Glutamate → ADP + Phosphate + L-Glutamine + H+ in the cytosol. L-Glutamate:ammonia ligase (ADP-forming) (EC 6.3.1.2), encoded by 1598_._303_._peg_._2068.
- H2O + L-Glutamine → NH3 + L-Glutamate in the cytosol. L-Glutamine amidohydrolase (EC 3.5.1.2, 3.5.1.38, 6.3.5.4), encoded by 1598_._303_._peg_._231.
- ATP + L-Aspartate + Citrulline ⇌ PPi + AMP + 2 H+ + L-Argininosuccinate in the cytosol. L-Citrulline:L-aspartate ligase (AMP-forming) (EC 6.3.4.5), encoded by 1598_._303_._peg_._581.
- L-Argininosuccinate ⇌ L-Arginine + Fumarate in the cytosol. 2-(Nomega-L-arginino)succinate arginine-lyase (fumarate-forming) (EC 4.3.2.1), encoded by 1598_._303_._peg_._580.
- H2O + NAD + 4-Oxobutanoate → NADH + Succinate + 2 H+ in the cytosol. Succinate-semialdehyde:NAD+ oxidoreductase (EC 1.2.1.16, 1.2.1.24), encoded by 1598_._303_._peg_._1007.
- H2O + 2 ATP + CO2 + NH3 ⇌ 2 ADP + Phosphate + 3 H+ + Carbamoylphosphate in the cytosol. Carbon-dioxide:ammonia ligase (ADP-forming,carbamate-phosphorylating) (EC 6.3.4.16, 6.3.4.16-), encoded by 1598_._303_._peg_._868.